Model Exported from COBRA Toolbox (emilpaulitz/PCM): MetaCyc:glycolysis II (from fructose 6-phosphate)
Organism: an organism or community that the file does not name
28 reactions and 17 genes.

- Adenosine 5-diphosphate + Phosphoenolpyruvate + H+, proton + 0.00453184 prot_G00032 + 0.00486848 prot_G00715 → Adenosine 5-triphosphate + Pyruvate in the chloroplast. Pyr kinase (EC 2.7.1.40), encoded by ATN13_1G39140 and ATN13_3G32230.
- H2O, water + Adenosine 5-triphosphate + Pyruvate + 0.447201 prot_standard → Adenosine 5-monophosphate + Orthophosphate + Phosphoenolpyruvate + 2 H+, proton in the chloroplast. ATP:pyruvate,water phosphotransferase (EC 2.7.9.2), no gene assigned. Evidence and GPR from Uniprot or BRENDA
- Adenosine 5-diphosphate + Phosphoenolpyruvate + H+, proton + 0.00486848 prot_G00715 + 0.00459929 prot_G01328 → Adenosine 5-triphosphate + Pyruvate in the chloroplast. Pyr kinase (EC 2.7.1.40), encoded by ATN13_3G32230 and ATN13_5G52030.
- Adenosine 5-triphosphate + H+, proton + D-Fructose 6-phosphate + 0.226403 prot_G00554 → Adenosine 5-diphosphate + Fructose 1,6-bisphosphate in the chloroplast. ATP:D-fructose-6-phosphate 1-phosphotransferase (EC 2.7.1.11), encoded by ATN13_2G22210.
- Adenosine 5-diphosphate + 3-Phospho-D-glyceroyl phosphate + 0.00435667 prot_G00258 → Adenosine 5-triphosphate + 3-Phosphoglycerate in the chloroplast. ATP:3-phospho-D-glycerate 1-phosphotransferase (reversible) (EC 2.7.2.3), encoded by ATN13_1G50940.
- Adenosine 5-triphosphate + H+, proton + D-Fructose 6-phosphate + 0.226306 prot_G01242 → Adenosine 5-diphosphate + Fructose 1,6-bisphosphate in the chloroplast. ATP:D-fructose-6-phosphate 1-phosphotransferase (EC 2.7.1.11), encoded by ATN13_5G60460.
- Adenosine 5-diphosphate + 3-Phospho-D-glyceroyl phosphate + 0.00436606 prot_G00803 → Adenosine 5-triphosphate + 3-Phosphoglycerate in the chloroplast. ATP:3-phospho-D-glycerate 1-phosphotransferase (reversible) (EC 2.7.2.3), encoded by ATN13_3G21670.
- Adenosine 5-triphosphate + 3-Phosphoglycerate + 0.135432 prot_G00258 → Adenosine 5-diphosphate + 3-Phospho-D-glyceroyl phosphate in the chloroplast. ATP:3-phospho-D-glycerate 1-phosphotransferase (EC 2.7.2.3), encoded by ATN13_1G50940.
- Nicotinamide adenine dinucleotide - reduced + H+, proton + 3-Phospho-D-glyceroyl phosphate + 0.140667 prot_G00273 → Orthophosphate + Glyceraldehyde 3-phosphate + Nicotinamide adenine dinucleotide in the chloroplast. D-glyceraldehyde-3-phosphate:NAD+ oxidoreductase (phosphorylating) (reversible) (EC 1.2.1.12, 1.2.1.59), encoded by ATN13_1G25120.
- Glyceraldehyde 3-phosphate + 0.00227774 prot_G00619 → glycerone phosphate in the chloroplast. D-glyceraldehyde-3-phosphate aldose-ketose-isomerase (EC 5.3.1.1), encoded by ATN13_2G21080.
- glycerone phosphate + 0.00711163 prot_G00619 → Glyceraldehyde 3-phosphate in the chloroplast. D-glyceraldehyde-3-phosphate aldose-ketose-isomerase (reversible) (EC 5.3.1.1), encoded by ATN13_2G21080.
- Orthophosphate + Glyceraldehyde 3-phosphate + Nicotinamide adenine dinucleotide + 0.0862292 prot_G00273 → Nicotinamide adenine dinucleotide - reduced + H+, proton + 3-Phospho-D-glyceroyl phosphate in the chloroplast. D-glyceraldehyde-3-phosphate:NAD+ oxidoreductase (phosphorylating) (EC 1.2.1.12, 1.2.1.59), encoded by ATN13_1G25120.
- Nicotinamide adenine dinucleotide - reduced + H+, proton + 3-Phospho-D-glyceroyl phosphate + 0.140475 prot_G00154 → Orthophosphate + Glyceraldehyde 3-phosphate + Nicotinamide adenine dinucleotide in the chloroplast. D-glyceraldehyde-3-phosphate:NAD+ oxidoreductase (phosphorylating) (reversible) (EC 1.2.1.12, 1.2.1.59), encoded by ATN13_1G71700.
- Orthophosphate + Glyceraldehyde 3-phosphate + Nicotinamide adenine dinucleotide + 0.0861111 prot_G00154 → Nicotinamide adenine dinucleotide - reduced + H+, proton + 3-Phospho-D-glyceroyl phosphate in the chloroplast. D-glyceraldehyde-3-phosphate:NAD+ oxidoreductase (phosphorylating) (EC 1.2.1.12, 1.2.1.59), encoded by ATN13_1G71700.
- 4 H+, proton + glycerone phosphate + Glyceraldehyde 3-phosphate + 1.22417 prot_G00580 → Fructose 1,6-bisphosphate in the chloroplast. D-fructose-1,6-bisphosphate D-glyceraldehyde-3-phosphate-lyase (glycerone-phosphate-forming) (reversible) (EC 4.1.2.13), encoded by ATN13_2G10240.
- H2O, water + Fructose 1,6-bisphosphate + 4.18033 prot_G00703 → Orthophosphate + 2 H+, proton + D-Fructose 6-phosphate in the chloroplast. D-Fructose-1,6-bisphosphate 1-phosphohydrolase (EC 3.1.3.11), encoded by ATN13_3G49640.
- 4 H+, proton + glycerone phosphate + Glyceraldehyde 3-phosphate + 1.24111 prot_G00456 → Fructose 1,6-bisphosphate in the chloroplast. D-fructose-1,6-bisphosphate D-glyceraldehyde-3-phosphate-lyase (glycerone-phosphate-forming) (reversible) (EC 4.1.2.13), encoded by ATN13_2G21250.
- Fructose 1,6-bisphosphate + 0.151835 prot_G00580 → 4 H+, proton + glycerone phosphate + Glyceraldehyde 3-phosphate in the chloroplast. D-fructose-1,6-bisphosphate D-glyceraldehyde-3-phosphate-lyase (glycerone-phosphate-forming) (EC 4.1.2.13), encoded by ATN13_2G10240.
- 4 H+, proton + glycerone phosphate + Glyceraldehyde 3-phosphate + 1.24274 prot_G01052 → Fructose 1,6-bisphosphate in the chloroplast. D-fructose-1,6-bisphosphate D-glyceraldehyde-3-phosphate-lyase (glycerone-phosphate-forming) (reversible) (EC 4.1.2.13), encoded by ATN13_4G46090.
- Fructose 1,6-bisphosphate + 0.153936 prot_G00456 → 4 H+, proton + glycerone phosphate + Glyceraldehyde 3-phosphate in the chloroplast. D-fructose-1,6-bisphosphate D-glyceraldehyde-3-phosphate-lyase (glycerone-phosphate-forming) (EC 4.1.2.13), encoded by ATN13_2G21250.
- Fructose 1,6-bisphosphate + 0.154139 prot_G01052 → 4 H+, proton + glycerone phosphate + Glyceraldehyde 3-phosphate in the chloroplast. D-fructose-1,6-bisphosphate D-glyceraldehyde-3-phosphate-lyase (glycerone-phosphate-forming) (EC 4.1.2.13), encoded by ATN13_4G46090.
- Adenosine 5-triphosphate + 3-Phosphoglycerate + 0.135724 prot_G00803 → Adenosine 5-diphosphate + 3-Phospho-D-glyceroyl phosphate in the chloroplast. ATP:3-phospho-D-glycerate 1-phosphotransferase (EC 2.7.2.3), encoded by ATN13_3G21670.
- 3-Phosphoglycerate + 0.0163716 prot_G00131 → 2-Phosphoglycerate in the chloroplast. D-phosphoglycerate 2,3-phosphomutase (reversible) (EC 5.4.2.11, 5.4.2.12), encoded by ATN13_1G30680.
- 2-Phosphoglycerate + 0.0517645 prot_G00147 → H2O, water + Phosphoenolpyruvate in the chloroplast. 2-phospho-D-glycerate hydro-lyase (phosphoenolpyruvate-forming) (EC 4.2.1.11), encoded by ATN13_1G66490.
- H2O, water + Phosphoenolpyruvate + 0.349452 prot_G00147 → 2-Phosphoglycerate in the chloroplast. 2-phospho-D-glycerate hydro-lyase (phosphoenolpyruvate-forming) (reversible) (EC 4.2.1.11), encoded by ATN13_1G66490.
- 2-Phosphoglycerate + 0.00271155 prot_G00131 → 3-Phosphoglycerate in the chloroplast. D-phosphoglycerate 2,3-phosphomutase (EC 5.4.2.11, 5.4.2.12), encoded by ATN13_1G30680.
- 3-Phosphoglycerate + 0.016358 prot_G00319 → 2-Phosphoglycerate in the chloroplast. D-phosphoglycerate 2,3-phosphomutase (reversible) (EC 5.4.2.11, 5.4.2.12), encoded by ATN13_1G70270.
- 2-Phosphoglycerate + 0.00270929 prot_G00319 → 3-Phosphoglycerate in the chloroplast. D-phosphoglycerate 2,3-phosphomutase (EC 5.4.2.11, 5.4.2.12), encoded by ATN13_1G70270.